Pathway: Biosynthesis of siderophore group nonribosomal peptides - Shigella sp. PIB
KEGG pathway shig01053
Organism: Shigella sp. PIB (Prokaryotes > Bacteria > Enterobacteria > Shigella)
Derived from the reference map by orthology, which does not show that the pathway is active here.
Only part of this genome's gene assignments is listed here.
Class: Metabolism > Metabolism of terpenoids and polyketides

Reactions:
Chorismate <=> Isochorismate (R01717, EC 5.4.4.2). Catalysed by menaquinone-specific isochorismate synthase: menF (LXH19_07730).
Isochorismate => (2S,3S)-2,3-Dihydro-2,3-dihydroxybenzoate. Isochorismate + H2O <=> (2S,3S)-2,3-Dihydro-2,3-dihydroxybenzoate + Pyruvate (R03037, EC 3.3.2.1). Catalysed by bifunctional isochorismate lyase / aryl carrier protein: entB (LXH19_15870).
(2S,3S)-2,3-Dihydro-2,3-dihydroxybenzoate => 2,3-Dihydroxybenzoate. (2S,3S)-2,3-Dihydro-2,3-dihydroxybenzoate + NAD+ <=> 2,3-Dihydroxybenzoate + NADH + H+ (R01505, EC 1.3.1.28). Catalysed by 2,3-dihydro-2,3-dihydroxybenzoate dehydrogenase: entA (LXH19_15865).
2,3-Dihydroxybenzoate => Enterochelin. 6 ATP + 3 2,3-Dihydroxybenzoate + 3 L-Serine <=> Enterochelin + 6 AMP + 6 Diphosphate (R07644, EC 6.3.2.14). Catalysed by bifunctional isochorismate lyase / aryl carrier protein: entB; enterobactin synthetase component D / holo-[acyl-carrier protein] synthase: entD (LXH19_15935); L-serine---[L-seryl-carrier protein] ligase: entF (LXH19_15915).

Other genes on the map:
entH (LXH19_15860): proofreading thioesterase EntH [K24147]
